One subsystem of 553190.4 (emmamglass/bacterialvaginosis_interactions), a genome-scale metabolic model of Gardnerella vaginalis 409-05: 8 reactions and 6 genes.
The model file names no subsystems; reactions are grouped by the subsystem or pathway that their identifiers have in BiGG, VMH, KEGG or MetaCyc, so a group may be only a fragment of its pathway.
Gene identifiers with a prefix, such as gva:HMPREF0424_1105, appear to be sequence matches in KEGG and can belong to other species.

1. Udp-N-Acetylmuramoyl-L-Alanyl-D-Glutamyl-L-Lysine:Alanyl-D-Alanine Ligase (Adp-Forming), EC 6.3.2.10
   UDP-N-acetylmuramoyl-L-alanyl-D-glutamyl-L-lysine + ATP + Ala-Ala <=> UDP-N-acetylmuramoyl-L-alanyl-D-glutamyl-L-lysyl-D-alanyl-D-alanine + ADP + Phosphate + H+  (cytosol)
   Genes: gva:HMPREF0424_1105 or slac:SKTS_14590

2. Undecaprenyl-diphosphate phosphohydrolase, EC 3.6.1.27
   Bactoprenyl diphosphate + H2O => Undecaprenylphosphate + Phosphate + 2 H+  (cytosol)
   Genes: slu:KE3_1649

3. Udpmurac(Oyl-L-Ala-D-Gamma-Glu-L-Lys-D-Ala-D-Ala):Undecaprenyl-Phosphate Phospho-N-Acetylmuramoyl-Pentapeptide-Transferase, EC 2.7.8.13
   UDPMurAc(oyl-L-Ala-D-gamma-Glu-L-Lys-D-Ala-D-Ala) + Undecaprenylphosphate <=> MurAc(oyl-L-Ala-D-gamma-Glu-L-Lys-D-Ala-D-Ala)-diphospho- undecaprenol + UMP  (cytosol)
   Genes: gva:HMPREF0424_1104

4. Udp-N-Acetylmuramoyl-L-Alanyl-Gamma-D-Glutamyl-Meso-2,6-Diaminopimeloyl-D-Alanyl-D-Alanine:Undecaprenyl-Phosphate Phospho-N-Acetylmuramoyl-Pentapeptide-Transferase, EC 2.7.8.13
   Undecaprenylphosphate + UDP-N-acetylmuramoyl-L-alanyl-D-glutamyl-6-carboxy-L-lysyl-D-alanyl- D-alanine <=> UMP + Undecaprenyl-diphospho-N-acetylmuramoyl-L-alanyl-D-glutamyl-meso-2-6-diaminopimeloyl-D-alanyl-D-alanine  (cytosol)
   Genes: gva:HMPREF0424_1104

5. Udp-N-Acetyl-D-Glucosamine:Undecaprenyl-Diphospho-N-Acetylmuramoyl-L-Alanyl-Gamma-D-Glutamyl-Meso-2,6-Diaminopimeloyl-D-Alanyl-D-Alanine 4-Beta-N-Acetylglucosaminlytransferase, EC 2.4.1.227
   Undecaprenyl-diphospho-N-acetylmuramoyl-L-alanyl-D-glutamyl-meso-2-6-diaminopimeloyl-D-alanyl-D-alanine + UDP-N-acetylglucosamine <=> Undecaprenyl-diphospho-N-acetylmuramoyl--N-acetylglucosamine-L-ala-D-glu-meso-2-6-diaminopimeloyl-D-ala-D-ala + UDP  (cytosol)
   Genes: gva:HMPREF0424_1101 or lxy:O159_16300

6. Udp-N-Acetyl-D-Glucosamine:N-Acetyl-Alpha-D-Muramyl(Oyl-L-Ala-Gamma-D-Glu-L-Lys-D-Ala-D-Ala)-Diphosphoundecaprenol 4-Beta-N-Acetylglucosaminlytransferase, EC 2.4.1.227
   MurAc(oyl-L-Ala-D-gamma-Glu-L-Lys-D-Ala-D-Ala)-diphospho- undecaprenol + UDP-N-acetylglucosamine <=> Undecaprenyl-diphospho-N-acetylmuramoyl-(N-acetylglucosamine)-L-alanyl-gamma-D-glutamyl-L-lysyl-D-alanyl-D-alanine + UDP  (cytosol)
   Genes: gva:HMPREF0424_1101 or lxy:O159_16300

7. UDP-N-acetylmuramoyl-L-alanyl-D-glutamate:L-lysine ligase, EC 6.3.2.7
   ATP + L-Lysine + UDP-N-acetylmuramoyl-L-alanyl-D-glutamate => UDP-N-acetylmuramoyl-L-alanyl-gamma-D-glutamyl-L-lysine + ADP + Phosphate + H+  (cytosol)

8. UDP-N-acetylmuramoyl-L-alanyl-D-glutamyl-L-lysine:alanyl-D-alanine, EC 6.3.2.10
   ATP + Ala-Ala + UDP-N-acetylmuramoyl-L-alanyl-gamma-D-glutamyl-L-lysine => UDPMurAc(oyl-L-Ala-D-gamma-Glu-L-Lys-D-Ala-D-Ala) + ADP + Phosphate + H+  (cytosol)

Genes: gva:HMPREF0424_1101, lxy:O159_16300, gva:HMPREF0424_1105, slac:SKTS_14590, slu:KE3_1649, gva:HMPREF0424_1104

Subsystem: Peptidoglycan biosynthesis